Aromatic Compounds Degradation, B Ketoadipate pathway in an organism or community that the file does not name
Subsystem of SRR9275157.asm1 (Gibbons-Lab/2021_microbiome_course_data), a genome-scale metabolic model of an organism or community that the file does not name. It holds 5 reactions.
The model file names no subsystems; reactions are grouped by the subsystem or pathway that their identifiers have in BiGG, VMH, KEGG or MetaCyc, so a group may be only a fragment of its pathway.

1. 4 hydroxybenzoate NADPHoxygen oxidoreductase  3 hydroxylating (4HBHYOX), EC 1.14.13.2, 1.14.13.33
   4-Hydroxybenzoate + H+ + NADPH + O2 => 3,4-Dihydroxybenzoate + H2O + NADP+  (cytosol)
   Rhea 19477, 19478; KEGG R01298; MetaNetX MNXR95009

2. Protocatechuate 3 4 dioxygenase (PCADYOX), EC 1.13.11.3
   3,4-Dihydroxybenzoate + O2 => Cis,cis-Butadiene-1,2,4-tricarboxylate + 2 H+  (cytosol)
   Rhea 10084, 10085; KEGG R01631; MetaNetX MNXR102399

3. 3 carboxy cis cis muconate cycloisomerase (MUCCY_kt), EC 5.5.1.2
   Cis,cis-Butadiene-1,2,4-tricarboxylate + H+ => 4-Carboxymuconolactone  (cytosol)
   Rhea 23656, 23657; KEGG R03307; MetaNetX MNXR101765

4. 3-oxoadipate enol-lactone hydrolase (OXOAEL), EC 3.1.1.24
   5-Oxo-4,5-dihydrofuran-2-acetate + H2O => 3-Oxoadipate + H+  (cytosol)
   Rhea 10184, 10185; KEGG R02991; MetaNetX MNXR102247

5. 3-oxoadipate CoA-transferase (3OADPCOAT), EC 2.8.3.6
   3-Oxoadipate + Succinyl-CoA => 3-Oxoadipyl-CoA + Succinate  (cytosol)
   Rhea 12048, 12049; KEGG R02990; MetaNetX MNXR94940